Ribosome - Staphylococcus aureus subsp. aureus 71193 (MSSA)
KEGG pathway sud03010
Organism: Staphylococcus aureus subsp. aureus 71193 (MSSA) (Prokaryotes > Bacteria > Bacilli > Staphylococcus)
Derived from the reference map by orthology, which does not show that the pathway is active here.
Class: Genetic Information Processing > Translation

Genes:
- ST398NM01_r054: 16S ribosomal RNA [K01977]
- ST398NM01_r055: 16S ribosomal RNA [K01977]
- ST398NM01_r056: 16S ribosomal RNA [K01977]
- ST398NM01_r057: 16S ribosomal RNA [K01977]
- ST398NM01_r058: 16S ribosomal RNA [K01977]
- ST398NM01_r059: 16S ribosomal RNA [K01977]
- ST398NM01_r060: 23S ribosomal RNA [K01980]
- ST398NM01_r061: 23S ribosomal RNA [K01980]
- ST398NM01_r062: 23S ribosomal RNA [K01980]
- ST398NM01_r063: 23S ribosomal RNA [K01980]
- ST398NM01_r064: 23S ribosomal RNA [K01980]
- ST398NM01_r065: 23S ribosomal RNA [K01980]
- ST398NM01_r066: 5S ribosomal RNA [K01985]
- ST398NM01_r067: 5S ribosomal RNA [K01985]
- ST398NM01_r068: 5S ribosomal RNA [K01985]
- ST398NM01_r069: 5S ribosomal RNA [K01985]
- ST398NM01_r070: 5S ribosomal RNA [K01985]
- ST398NM01_1474: SSU ribosomal protein S1P [K02945]
- ST398NM01_1258: SSU ribosomal protein S2P [K02967]
- ST398NM01_2297: SSU ribosomal protein S3P [K02982]
- ST398NM01_1772: SSU ribosomal protein S4P [K02986]
- ST398NM01_2286: SSU ribosomal protein S5P [K02988]
- ST398NM01_0445: SSU ribosomal protein S6P [K02990]
- ST398NM01_0621: SSU ribosomal protein S7P [K02992]
- ST398NM01_2289: SSU ribosomal protein S8P [K02994]
- ST398NM01_2270: SSU ribosomal protein S9P [K02996]
- ST398NM01_2304: SSU ribosomal protein S10P [K02946]
- ST398NM01_2278: SSU ribosomal protein S11P [K02948]
- ST398NM01_0620: SSU ribosomal protein S12 [K02950]
- ST398NM01_2279: SSU ribosomal protein S13P [K02952]
- ST398NM01_1338: SSU ribosomal protein S14P [K02954]
- ST398NM01_2290: SSU ribosomal protein S14P [K02954]
- ST398NM01_1275: SSU ribosomal protein S15P [K02956]
- ST398NM01_1238: SSU ribosomal protein S16P [K02959]
- ST398NM01_2294: SSU ribosomal protein S17P [K02961]
- ST398NM01_0447: SSU ribosomal protein S18P [K02963]
- ST398NM01_2299: SSU ribosomal protein S19P [K02965]
- ST398NM01_1651: SSU ribosomal protein S20P [K02968]
- ST398NM01_1641: SSU ribosomal protein S21P [K02970]
- ST398NM01_0613: LSU ribosomal protein L1P [K02863]
- ST398NM01_2300: LSU ribosomal protein L2P [K02886]
- ST398NM01_2303: LSU ribosomal protein L3P [K02906]
- ST398NM01_2302: LSU ribosomal protein L1E (L4P) [K02926]
- ST398NM01_2291: LSU ribosomal protein L5P [K02931]
- ST398NM01_2288: LSU ribosomal protein L6P [K02933]
- ST398NM01_0619: LSU ribosomal protein L7AE [K07590]
- ST398NM01_0015: LSU ribosomal protein L9P [K02939]
- ST398NM01_0614: LSU ribosomal protein L10P [K02864]
- ST398NM01_0612: LSU ribosomal protein L11P [K02867]
- ST398NM01_0615: LSU ribosomal protein L12P (L7/L12) [K02935]
- ST398NM01_2271: LSU ribosomal protein L13P [K02871]
- ST398NM01_2293: LSU ribosomal protein L14P [K02874]
- ST398NM01_2284: LSU ribosomal protein L15P [K02876]
- ST398NM01_2296: LSU ribosomal protein L16P [K02878]
- ST398NM01_2276: LSU ribosomal protein L17P [K02879]
- ST398NM01_2287: LSU ribosomal protein L18P [K02881]
- ST398NM01_1241: LSU ribosomal protein L19P [K02884]
- ST398NM01_1733: LSU ribosomal protein L20P [K02887]
- ST398NM01_1710: LSU ribosomal protein L21P [K02888]
- ST398NM01_2298: LSU ribosomal protein L22P [K02890]
- ST398NM01_2301: LSU ribosomal protein L23P [K02892]
- ST398NM01_2292: LSU ribosomal protein L24P [K02895]
- ST398NM01_0567: LSU ribosomal protein L25P [K02897]
- ST398NM01_1708: LSU ribosomal protein L27P [K02899]
- ST398NM01_1223: LSU ribosomal protein L28P [K02902]
- ST398NM01_2295: LSU ribosomal protein L29P [K02904]
- ST398NM01_2285: LSU ribosomal protein L30P [K02907]
- ST398NM01_2162: LSU ribosomal protein L31P [K02909]
- ST398NM01_1124: LSU ribosomal protein L32P [K02911]
- ST398NM01_1337: LSU ribosomal protein L33P [K02913]
- ST398NM01_1616: LSU ribosomal protein L33P [K02913]
- ST398NM01_2826: LSU ribosomal protein L33P [K02913]
- ST398NM01_2759: LSU ribosomal protein L34P [K02914]
- ST398NM01_1734: LSU ribosomal protein L35P [K02916]
- ST398NM01_2280: LSU ribosomal protein L36P [K02919]
